bin25.mdl (vicru93/Community-scale-metabolic-modelling-in-AD): Transport
Organism: an organism or community that the file does not name
33 reactions and 82 genes.
The model file names no subsystems; reactions are grouped by the subsystem or pathway that their identifiers have in BiGG, VMH, KEGG or MetaCyc, so a group may be only a fragment of its pathway.

reaction | equation | compartment | EC | gene rule | PMID
rxn05614_c0: L-methionine R-oxide transport via ABC system | H2O [cytosol] + ATP [cytosol] + L-methionine R-oxide [extracellular space] → ADP [cytosol] + Phosphate [cytosol] + H+ [cytosol] + L-methionine R-oxide [cytosol] | several | - | bin25_SPAdes_re-assembly_contigs.fa_assembly.RAST.CDS.1447_mRNA and bin25_SPAdes_re-assembly_contigs.fa_assembly.RAST.CDS.1447 and bin25_SPAdes_re-assembly_contigs.fa_assembly.RAST.CDS.1448 and bin25_SPAdes_re-assembly_contigs.fa_assembly.RAST.CDS.1448_mRNA | -
rxn10344_c0: Lead (Pb+2) ABC transporter | H2O [cytosol] + ATP [cytosol] + Pb [cytosol] → ADP [cytosol] + Phosphate [cytosol] + H+ [cytosol] + Pb [extracellular space] | several | - | bin25_SPAdes_re-assembly_contigs.fa_assembly.RAST.CDS.185 | -
rxn11268_c0: phosphate ABC transporter permease protein | PPi [cytosol] + H+ [cytosol] → PPi [extracellular space] + H+ [extracellular space] | several | - | bin25_SPAdes_re-assembly_contigs.fa_assembly.RAST.CDS.1754_mRNA and bin25_SPAdes_re-assembly_contigs.fa_assembly.RAST.CDS.1754 | -
rxn05513_c0: calcium efflux  via ABC system | H2O [cytosol] + ATP [cytosol] + Ca2+ [cytosol] → ADP [cytosol] + Phosphate [cytosol] + Ca2+ [extracellular space] + H+ [cytosol] | several | 3.6.3.8, 3.6.3.- | bin25_SPAdes_re-assembly_contigs.fa_assembly.RAST.CDS.1711 and bin25_SPAdes_re-assembly_contigs.fa_assembly.RAST.CDS.1711_mRNA | -
rxn10481_c0: Copper transport via ABC system | H2O [cytosol] + ATP [cytosol] + Cu2+ [extracellular space] → ADP [cytosol] + Phosphate [cytosol] + Cu2+ [cytosol] + H+ [cytosol] | several | - | bin25_SPAdes_re-assembly_contigs.fa_assembly.RAST.CDS.185 | -
rxn05585_c0: hexanesulfonate transport via ABC system | H2O [cytosol] + ATP [cytosol] + hexanesulfonate [extracellular space] → ADP [cytosol] + Phosphate [cytosol] + H+ [cytosol] + hexanesulfonate [cytosol] | several | - | bin25_SPAdes_re-assembly_contigs.fa_assembly.RAST.CDS.851 and bin25_SPAdes_re-assembly_contigs.fa_assembly.RAST.CDS.851_mRNA | -
rxn05219_c0: nonpolar-amino-acid-transporting ATPase | H2O [cytosol] + ATP [cytosol] + L-Methionine [extracellular space] → ADP [cytosol] + Phosphate [cytosol] + L-Methionine [cytosol] + H+ [cytosol] | several | 3.6.3.22 | bin25_SPAdes_re-assembly_contigs.fa_assembly.RAST.CDS.1448 and bin25_SPAdes_re-assembly_contigs.fa_assembly.RAST.CDS.821 and bin25_SPAdes_re-assembly_contigs.fa_assembly.RAST.CDS.1446 and bin25_SPAdes_re-assembly_contigs.fa_assembly.RAST.CDS.1447 and bin25_SPAdes_re-assembly_contigs.fa_assembly.RAST.CDS.1447_mRNA and bin25_SPAdes_re-assembly_contigs.fa_assembly.RAST.CDS.1448_mRNA | -
rxn05150_c0: zinc transport via ABC system | H2O [cytosol] + ATP [cytosol] + Zn2+ [extracellular space] → ADP [cytosol] + Phosphate [cytosol] + Zn2+ [cytosol] + H+ [cytosol] | several | 3.A.1.15.-, 7.2.2.s | bin25_SPAdes_re-assembly_contigs.fa_assembly.RAST.CDS.1028 and bin25_SPAdes_re-assembly_contigs.fa_assembly.RAST.CDS.1030_mRNA and bin25_SPAdes_re-assembly_contigs.fa_assembly.RAST.CDS.1030 and bin25_SPAdes_re-assembly_contigs.fa_assembly.RAST.CDS.1029 and bin25_SPAdes_re-assembly_contigs.fa_assembly.RAST.CDS.1029_mRNA and bin25_SPAdes_re-assembly_contigs.fa_assembly.RAST.CDS.1028_mRNA | -
rxn05202_c0: Xanthine ion-coupled transport | H+ [extracellular space] + XAN [extracellular space] ⇌ H+ [cytosol] + XAN [cytosol] | several | 2.A.40.-.- | bin25_SPAdes_re-assembly_contigs.fa_assembly.RAST.CDS.1917_mRNA and bin25_SPAdes_re-assembly_contigs.fa_assembly.RAST.CDS.1917 | -
rxn05549_c0: monosaccharide-transporting ATPase | H2O [cytosol] + ATP [cytosol] + Thyminose [extracellular space] → ADP [cytosol] + Phosphate [cytosol] + H+ [cytosol] + Thyminose [cytosol] | several | 3.6.3.17 | bin25_SPAdes_re-assembly_contigs.fa_assembly.RAST.CDS.701_mRNA and bin25_SPAdes_re-assembly_contigs.fa_assembly.RAST.CDS.701 | -
rxn05181_c0: Glycine betaine transport via ABC system | H2O [cytosol] + ATP [cytosol] + BET [extracellular space] → ADP [cytosol] + Phosphate [cytosol] + H+ [cytosol] + BET [cytosol] | several | 3.A.1.12.- | bin25_SPAdes_re-assembly_contigs.fa_assembly.RAST.CDS.136 | -
rxn05613_c0: L-methionine S-oxide transport via ABC system | H2O [cytosol] + ATP [cytosol] + L-Methionine S-oxide [extracellular space] → ADP [cytosol] + Phosphate [cytosol] + H+ [cytosol] + L-Methionine S-oxide [cytosol] | several | - | bin25_SPAdes_re-assembly_contigs.fa_assembly.RAST.CDS.1447_mRNA and bin25_SPAdes_re-assembly_contigs.fa_assembly.RAST.CDS.1447 and bin25_SPAdes_re-assembly_contigs.fa_assembly.RAST.CDS.1448 and bin25_SPAdes_re-assembly_contigs.fa_assembly.RAST.CDS.1448_mRNA | -
rxn05599_c0: cysteate transport via ABC system | H2O [cytosol] + ATP [cytosol] + L-Cysteate [extracellular space] → ADP [cytosol] + Phosphate [cytosol] + H+ [cytosol] + L-Cysteate [cytosol] | several | - | bin25_SPAdes_re-assembly_contigs.fa_assembly.RAST.CDS.851 and bin25_SPAdes_re-assembly_contigs.fa_assembly.RAST.CDS.851_mRNA | -
rxn05620_c0: MOPS transport via ABC system | H2O [cytosol] + ATP [cytosol] + MOPS [extracellular space] → ADP [cytosol] + Phosphate [cytosol] + H+ [cytosol] + MOPS [cytosol] | several | - | bin25_SPAdes_re-assembly_contigs.fa_assembly.RAST.CDS.851 and bin25_SPAdes_re-assembly_contigs.fa_assembly.RAST.CDS.851_mRNA | -
rxn05644_c0: D-ribose transport out via ABC system | H2O [cytosol] + ATP [cytosol] + D-Ribose [cytosol] → ADP [cytosol] + Phosphate [cytosol] + H+ [cytosol] + D-Ribose [extracellular space] | several | 3.A.1.2.- | bin25_SPAdes_re-assembly_contigs.fa_assembly.RAST.CDS.701_mRNA and bin25_SPAdes_re-assembly_contigs.fa_assembly.RAST.CDS.701 | -
rxn05179_c0: nonpolar-amino-acid-transporting ATPase | H2O [cytosol] + ATP [cytosol] + L-Isoleucine [extracellular space] → ADP [cytosol] + Phosphate [cytosol] + H+ [cytosol] + L-Isoleucine [cytosol] | several | 3.6.3.22 | bin25_SPAdes_re-assembly_contigs.fa_assembly.RAST.CDS.1899 and bin25_SPAdes_re-assembly_contigs.fa_assembly.RAST.CDS.1337 and bin25_SPAdes_re-assembly_contigs.fa_assembly.RAST.CDS.834 and bin25_SPAdes_re-assembly_contigs.fa_assembly.RAST.CDS.835 and bin25_SPAdes_re-assembly_contigs.fa_assembly.RAST.CDS.1338_mRNA and bin25_SPAdes_re-assembly_contigs.fa_assembly.RAST.CDS.837 and bin25_SPAdes_re-assembly_contigs.fa_assembly.RAST.CDS.835_mRNA and bin25_SPAdes_re-assembly_contigs.fa_assembly.RAST.CDS.650_mRNA and bin25_SPAdes_re-assembly_contigs.fa_assembly.RAST.CDS.198 and bin25_SPAdes_re-assembly_contigs.fa_assembly.RAST.CDS.2122 and bin25_SPAdes_re-assembly_contigs.fa_assembly.RAST.CDS.200 and bin25_SPAdes_re-assembly_contigs.fa_assembly.RAST.CDS.196 and bin25_SPAdes_re-assembly_contigs.fa_assembly.RAST.CDS.197_mRNA and bin25_SPAdes_re-assembly_contigs.fa_assembly.RAST.CDS.647 and bin25_SPAdes_re-assembly_contigs.fa_assembly.RAST.CDS.650 and bin25_SPAdes_re-assembly_contigs.fa_assembly.RAST.CDS.1901_mRNA and bin25_SPAdes_re-assembly_contigs.fa_assembly.RAST.CDS.1898_mRNA and bin25_SPAdes_re-assembly_contigs.fa_assembly.RAST.CDS.199 and bin25_SPAdes_re-assembly_contigs.fa_assembly.RAST.CDS.200_mRNA and bin25_SPAdes_re-assembly_contigs.fa_assembly.RAST.CDS.1899_mRNA and bin25_SPAdes_re-assembly_contigs.fa_assembly.RAST.CDS.648_mRNA and bin25_SPAdes_re-assembly_contigs.fa_assembly.RAST.CDS.1898 and bin25_SPAdes_re-assembly_contigs.fa_assembly.RAST.CDS.1338 and bin25_SPAdes_re-assembly_contigs.fa_assembly.RAST.CDS.647_mRNA and bin25_SPAdes_re-assembly_contigs.fa_assembly.RAST.CDS.1337_mRNA and bin25_SPAdes_re-assembly_contigs.fa_assembly.RAST.CDS.1336_mRNA and bin25_SPAdes_re-assembly_contigs.fa_assembly.RAST.CDS.651_mRNA and bin25_SPAdes_re-assembly_contigs.fa_assembly.RAST.CDS.834_mRNA and bin25_SPAdes_re-assembly_contigs.fa_assembly.RAST.CDS.649_mRNA and bin25_SPAdes_re-assembly_contigs.fa_assembly.RAST.CDS.837_mRNA and bin25_SPAdes_re-assembly_contigs.fa_assembly.RAST.CDS.649 and bin25_SPAdes_re-assembly_contigs.fa_assembly.RAST.CDS.836 and bin25_SPAdes_re-assembly_contigs.fa_assembly.RAST.CDS.2122_mRNA and bin25_SPAdes_re-assembly_contigs.fa_assembly.RAST.CDS.1336 and bin25_SPAdes_re-assembly_contigs.fa_assembly.RAST.CDS.1901 and bin25_SPAdes_re-assembly_contigs.fa_assembly.RAST.CDS.199_mRNA and bin25_SPAdes_re-assembly_contigs.fa_assembly.RAST.CDS.197 and bin25_SPAdes_re-assembly_contigs.fa_assembly.RAST.CDS.651 and bin25_SPAdes_re-assembly_contigs.fa_assembly.RAST.CDS.198_mRNA and bin25_SPAdes_re-assembly_contigs.fa_assembly.RAST.CDS.648 and bin25_SPAdes_re-assembly_contigs.fa_assembly.RAST.CDS.196_mRNA and bin25_SPAdes_re-assembly_contigs.fa_assembly.RAST.CDS.836_mRNA | -
rxn05223_c0: Biotin ABC transporter | H2O [cytosol] + ATP [cytosol] + BIOT [extracellular space] → ADP [cytosol] + Phosphate [cytosol] + H+ [cytosol] + BIOT [cytosol] | several | - | bin25_SPAdes_re-assembly_contigs.fa_assembly.RAST.CDS.2412_mRNA and bin25_SPAdes_re-assembly_contigs.fa_assembly.RAST.CDS.2412 | -
rxn05155_c0: ATP phosphohydrolase (polar-amino-acid-importing) | H2O [cytosol] + ATP [cytosol] + L-Glutamine [extracellular space] → ADP [cytosol] + Phosphate [cytosol] + L-Glutamine [cytosol] + H+ [cytosol] | several | 7.4.2.1, 3.6.3.21 | bin25_SPAdes_re-assembly_contigs.fa_assembly.RAST.CDS.30_mRNA and bin25_SPAdes_re-assembly_contigs.fa_assembly.RAST.CDS.30 | -
rxn05168_c0: nonpolar-amino-acid-transporting ATPase | H2O [cytosol] + ATP [cytosol] + L-Valine [extracellular space] → ADP [cytosol] + Phosphate [cytosol] + H+ [cytosol] + L-Valine [cytosol] | several | 3.6.3.22 | bin25_SPAdes_re-assembly_contigs.fa_assembly.RAST.CDS.1899 and bin25_SPAdes_re-assembly_contigs.fa_assembly.RAST.CDS.1337 and bin25_SPAdes_re-assembly_contigs.fa_assembly.RAST.CDS.834 and bin25_SPAdes_re-assembly_contigs.fa_assembly.RAST.CDS.835 and bin25_SPAdes_re-assembly_contigs.fa_assembly.RAST.CDS.1338_mRNA and bin25_SPAdes_re-assembly_contigs.fa_assembly.RAST.CDS.837 and bin25_SPAdes_re-assembly_contigs.fa_assembly.RAST.CDS.835_mRNA and bin25_SPAdes_re-assembly_contigs.fa_assembly.RAST.CDS.650_mRNA and bin25_SPAdes_re-assembly_contigs.fa_assembly.RAST.CDS.198 and bin25_SPAdes_re-assembly_contigs.fa_assembly.RAST.CDS.2122 and bin25_SPAdes_re-assembly_contigs.fa_assembly.RAST.CDS.200 and bin25_SPAdes_re-assembly_contigs.fa_assembly.RAST.CDS.196 and bin25_SPAdes_re-assembly_contigs.fa_assembly.RAST.CDS.197_mRNA and bin25_SPAdes_re-assembly_contigs.fa_assembly.RAST.CDS.647 and bin25_SPAdes_re-assembly_contigs.fa_assembly.RAST.CDS.650 and bin25_SPAdes_re-assembly_contigs.fa_assembly.RAST.CDS.1901_mRNA and bin25_SPAdes_re-assembly_contigs.fa_assembly.RAST.CDS.1898_mRNA and bin25_SPAdes_re-assembly_contigs.fa_assembly.RAST.CDS.199 and bin25_SPAdes_re-assembly_contigs.fa_assembly.RAST.CDS.200_mRNA and bin25_SPAdes_re-assembly_contigs.fa_assembly.RAST.CDS.1899_mRNA and bin25_SPAdes_re-assembly_contigs.fa_assembly.RAST.CDS.648_mRNA and bin25_SPAdes_re-assembly_contigs.fa_assembly.RAST.CDS.1898 and bin25_SPAdes_re-assembly_contigs.fa_assembly.RAST.CDS.1338 and bin25_SPAdes_re-assembly_contigs.fa_assembly.RAST.CDS.647_mRNA and bin25_SPAdes_re-assembly_contigs.fa_assembly.RAST.CDS.1337_mRNA and bin25_SPAdes_re-assembly_contigs.fa_assembly.RAST.CDS.1336_mRNA and bin25_SPAdes_re-assembly_contigs.fa_assembly.RAST.CDS.651_mRNA and bin25_SPAdes_re-assembly_contigs.fa_assembly.RAST.CDS.834_mRNA and bin25_SPAdes_re-assembly_contigs.fa_assembly.RAST.CDS.649_mRNA and bin25_SPAdes_re-assembly_contigs.fa_assembly.RAST.CDS.837_mRNA and bin25_SPAdes_re-assembly_contigs.fa_assembly.RAST.CDS.649 and bin25_SPAdes_re-assembly_contigs.fa_assembly.RAST.CDS.836 and bin25_SPAdes_re-assembly_contigs.fa_assembly.RAST.CDS.2122_mRNA and bin25_SPAdes_re-assembly_contigs.fa_assembly.RAST.CDS.1336 and bin25_SPAdes_re-assembly_contigs.fa_assembly.RAST.CDS.1901 and bin25_SPAdes_re-assembly_contigs.fa_assembly.RAST.CDS.199_mRNA and bin25_SPAdes_re-assembly_contigs.fa_assembly.RAST.CDS.197 and bin25_SPAdes_re-assembly_contigs.fa_assembly.RAST.CDS.651 and bin25_SPAdes_re-assembly_contigs.fa_assembly.RAST.CDS.198_mRNA and bin25_SPAdes_re-assembly_contigs.fa_assembly.RAST.CDS.648 and bin25_SPAdes_re-assembly_contigs.fa_assembly.RAST.CDS.196_mRNA and bin25_SPAdes_re-assembly_contigs.fa_assembly.RAST.CDS.836_mRNA | -
rxn43657_c0: Zn2+:proton symport | Zn2+ [extracellular space] + H+ [extracellular space] → Zn2+ [cytosol] + H+ [cytosol] | several | - | bin25_SPAdes_re-assembly_contigs.fa_assembly.RAST.CDS.773_mRNA and bin25_SPAdes_re-assembly_contigs.fa_assembly.RAST.CDS.773 | -
rxn05730_c0: Tetrathionate transport in via proton symport | H+ [extracellular space] + Tetrathionate [extracellular space] ⇌ H+ [cytosol] + Tetrathionate [cytosol] | several | - | - | -
rxn05195_c0: ATP phosphohydrolase (ferric-ion-transporting) | H2O [cytosol] + ATP [cytosol] + fe3 [extracellular space] → ADP [cytosol] + Phosphate [cytosol] + H+ [cytosol] + fe3 [cytosol] | several | 3.6.3.30 | - | -
rxn39175_c0: TrnRxn_cpd03662 | n-Butanol [cytosol] ⇌ n-Butanol [extracellular space] | several | - | - | -
rxn08691_c0: hydrogen transport via diffusion (extracellular to periplasm) | H2 [cytosol] ⇌ H2 [extracellular space] | several | - | - | -
rxn08350_c0: D-lactate transport via proton symport (periplasm) | H+ [extracellular space] + D-Lactate [extracellular space] ⇌ H+ [cytosol] + D-Lactate [cytosol] | several | - | - | -
rxn08689_c0: h2s transport (periplasm) | H2S [cytosol] ⇌ H2S [extracellular space] | several | - | - | -
rxn05618_c0: manganese transport in via proton symport | Mn2+ [extracellular space] + H+ [extracellular space] → Mn2+ [cytosol] + H+ [cytosol] | several | 2.A.55.-.- | - | -
rxn05589_c0: isocitrate transport in via Mg complex | H+ [extracellular space] + Mg [extracellular space] + Isocitrate [extracellular space] → H+ [cytosol] + Mg [cytosol] + Isocitrate [cytosol] | several | - | - | -
rxn05255_c0: folate transport via proton simport | H+ [extracellular space] + Folate [extracellular space] → H+ [cytosol] + Folate [cytosol] | several | - | - | -
rxn12588_c0: tricarballylate transport in via proton symport | H+ [cytosol] + tricarballylate [cytosol] → H+ [extracellular space] + tricarballylate [extracellular space] | several | - | - | -
rxn05559_c0: formate transport in via proton symport | Formate [extracellular space] + H+ [extracellular space] ⇌ Formate [cytosol] + H+ [cytosol] | several | - | bin25_SPAdes_re-assembly_contigs.fa_assembly.RAST.CDS.1320_mRNA and bin25_SPAdes_re-assembly_contigs.fa_assembly.RAST.CDS.1320 | -
rxn27362_c0: TRANS-RXN-213.ce | Formate [cytosol] + Oxalate [extracellular space] ⇌ Formate [extracellular space] + Oxalate [cytosol] | several | - | bin25_SPAdes_re-assembly_contigs.fa_assembly.RAST.CDS.1607 and bin25_SPAdes_re-assembly_contigs.fa_assembly.RAST.CDS.1607_mRNA | -
sul00010_c0: sul00010_c | Formate [cytosol] + 3 H+ [cytosol] + 2 Cytochrome c3+ [cytosol] → CO2 [cytosol] + H+ [extracellular space] + 2 Cytochrome c2+ [cytosol] | several | - | bin25_SPAdes_re-assembly_contigs.fa_assembly.RAST.CDS.73_mRNA and bin25_SPAdes_re-assembly_contigs.fa_assembly.RAST.CDS.2507 and bin25_SPAdes_re-assembly_contigs.fa_assembly.RAST.CDS.75 and bin25_SPAdes_re-assembly_contigs.fa_assembly.RAST.CDS.2505 and bin25_SPAdes_re-assembly_contigs.fa_assembly.RAST.CDS.73 and bin25_SPAdes_re-assembly_contigs.fa_assembly.RAST.CDS.75_mRNA | -

Genes: bin25_SPAdes_re-assembly_contigs.fa_assembly.RAST.CDS.1447_mRNA, bin25_SPAdes_re-assembly_contigs.fa_assembly.RAST.CDS.1447, bin25_SPAdes_re-assembly_contigs.fa_assembly.RAST.CDS.1448, bin25_SPAdes_re-assembly_contigs.fa_assembly.RAST.CDS.1448_mRNA, bin25_SPAdes_re-assembly_contigs.fa_assembly.RAST.CDS.185, bin25_SPAdes_re-assembly_contigs.fa_assembly.RAST.CDS.1754_mRNA, bin25_SPAdes_re-assembly_contigs.fa_assembly.RAST.CDS.1754, bin25_SPAdes_re-assembly_contigs.fa_assembly.RAST.CDS.1711, bin25_SPAdes_re-assembly_contigs.fa_assembly.RAST.CDS.1711_mRNA, bin25_SPAdes_re-assembly_contigs.fa_assembly.RAST.CDS.851, bin25_SPAdes_re-assembly_contigs.fa_assembly.RAST.CDS.851_mRNA, bin25_SPAdes_re-assembly_contigs.fa_assembly.RAST.CDS.821, bin25_SPAdes_re-assembly_contigs.fa_assembly.RAST.CDS.1446, bin25_SPAdes_re-assembly_contigs.fa_assembly.RAST.CDS.1028, bin25_SPAdes_re-assembly_contigs.fa_assembly.RAST.CDS.1030_mRNA, bin25_SPAdes_re-assembly_contigs.fa_assembly.RAST.CDS.1030, bin25_SPAdes_re-assembly_contigs.fa_assembly.RAST.CDS.1029, bin25_SPAdes_re-assembly_contigs.fa_assembly.RAST.CDS.1029_mRNA, bin25_SPAdes_re-assembly_contigs.fa_assembly.RAST.CDS.1028_mRNA, bin25_SPAdes_re-assembly_contigs.fa_assembly.RAST.CDS.1917_mRNA, bin25_SPAdes_re-assembly_contigs.fa_assembly.RAST.CDS.1917, bin25_SPAdes_re-assembly_contigs.fa_assembly.RAST.CDS.701_mRNA, bin25_SPAdes_re-assembly_contigs.fa_assembly.RAST.CDS.701, bin25_SPAdes_re-assembly_contigs.fa_assembly.RAST.CDS.136, bin25_SPAdes_re-assembly_contigs.fa_assembly.RAST.CDS.1320_mRNA, bin25_SPAdes_re-assembly_contigs.fa_assembly.RAST.CDS.1320, bin25_SPAdes_re-assembly_contigs.fa_assembly.RAST.CDS.1899, bin25_SPAdes_re-assembly_contigs.fa_assembly.RAST.CDS.1337, bin25_SPAdes_re-assembly_contigs.fa_assembly.RAST.CDS.834, bin25_SPAdes_re-assembly_contigs.fa_assembly.RAST.CDS.835, bin25_SPAdes_re-assembly_contigs.fa_assembly.RAST.CDS.1338_mRNA, bin25_SPAdes_re-assembly_contigs.fa_assembly.RAST.CDS.837, bin25_SPAdes_re-assembly_contigs.fa_assembly.RAST.CDS.835_mRNA, bin25_SPAdes_re-assembly_contigs.fa_assembly.RAST.CDS.650_mRNA, bin25_SPAdes_re-assembly_contigs.fa_assembly.RAST.CDS.198, bin25_SPAdes_re-assembly_contigs.fa_assembly.RAST.CDS.2122, bin25_SPAdes_re-assembly_contigs.fa_assembly.RAST.CDS.200, bin25_SPAdes_re-assembly_contigs.fa_assembly.RAST.CDS.196, bin25_SPAdes_re-assembly_contigs.fa_assembly.RAST.CDS.197_mRNA, bin25_SPAdes_re-assembly_contigs.fa_assembly.RAST.CDS.647, bin25_SPAdes_re-assembly_contigs.fa_assembly.RAST.CDS.650, bin25_SPAdes_re-assembly_contigs.fa_assembly.RAST.CDS.1901_mRNA, bin25_SPAdes_re-assembly_contigs.fa_assembly.RAST.CDS.1898_mRNA, bin25_SPAdes_re-assembly_contigs.fa_assembly.RAST.CDS.199, bin25_SPAdes_re-assembly_contigs.fa_assembly.RAST.CDS.200_mRNA, bin25_SPAdes_re-assembly_contigs.fa_assembly.RAST.CDS.1899_mRNA, bin25_SPAdes_re-assembly_contigs.fa_assembly.RAST.CDS.648_mRNA, bin25_SPAdes_re-assembly_contigs.fa_assembly.RAST.CDS.1898, bin25_SPAdes_re-assembly_contigs.fa_assembly.RAST.CDS.1338, bin25_SPAdes_re-assembly_contigs.fa_assembly.RAST.CDS.647_mRNA, bin25_SPAdes_re-assembly_contigs.fa_assembly.RAST.CDS.1337_mRNA, bin25_SPAdes_re-assembly_contigs.fa_assembly.RAST.CDS.1336_mRNA, bin25_SPAdes_re-assembly_contigs.fa_assembly.RAST.CDS.651_mRNA, bin25_SPAdes_re-assembly_contigs.fa_assembly.RAST.CDS.834_mRNA, bin25_SPAdes_re-assembly_contigs.fa_assembly.RAST.CDS.649_mRNA, bin25_SPAdes_re-assembly_contigs.fa_assembly.RAST.CDS.837_mRNA, bin25_SPAdes_re-assembly_contigs.fa_assembly.RAST.CDS.649, bin25_SPAdes_re-assembly_contigs.fa_assembly.RAST.CDS.836, bin25_SPAdes_re-assembly_contigs.fa_assembly.RAST.CDS.2122_mRNA, bin25_SPAdes_re-assembly_contigs.fa_assembly.RAST.CDS.1336, bin25_SPAdes_re-assembly_contigs.fa_assembly.RAST.CDS.1901, bin25_SPAdes_re-assembly_contigs.fa_assembly.RAST.CDS.199_mRNA, bin25_SPAdes_re-assembly_contigs.fa_assembly.RAST.CDS.197, bin25_SPAdes_re-assembly_contigs.fa_assembly.RAST.CDS.651, bin25_SPAdes_re-assembly_contigs.fa_assembly.RAST.CDS.198_mRNA, bin25_SPAdes_re-assembly_contigs.fa_assembly.RAST.CDS.648, bin25_SPAdes_re-assembly_contigs.fa_assembly.RAST.CDS.196_mRNA, bin25_SPAdes_re-assembly_contigs.fa_assembly.RAST.CDS.836_mRNA, bin25_SPAdes_re-assembly_contigs.fa_assembly.RAST.CDS.2412_mRNA, bin25_SPAdes_re-assembly_contigs.fa_assembly.RAST.CDS.2412, bin25_SPAdes_re-assembly_contigs.fa_assembly.RAST.CDS.30_mRNA, bin25_SPAdes_re-assembly_contigs.fa_assembly.RAST.CDS.30, bin25_SPAdes_re-assembly_contigs.fa_assembly.RAST.CDS.1607, bin25_SPAdes_re-assembly_contigs.fa_assembly.RAST.CDS.1607_mRNA, bin25_SPAdes_re-assembly_contigs.fa_assembly.RAST.CDS.73_mRNA, bin25_SPAdes_re-assembly_contigs.fa_assembly.RAST.CDS.2507, bin25_SPAdes_re-assembly_contigs.fa_assembly.RAST.CDS.75, bin25_SPAdes_re-assembly_contigs.fa_assembly.RAST.CDS.2505, bin25_SPAdes_re-assembly_contigs.fa_assembly.RAST.CDS.73, bin25_SPAdes_re-assembly_contigs.fa_assembly.RAST.CDS.75_mRNA, bin25_SPAdes_re-assembly_contigs.fa_assembly.RAST.CDS.773_mRNA, bin25_SPAdes_re-assembly_contigs.fa_assembly.RAST.CDS.773